One subsystem of Lactobacillus taiwanensis strain 114f (Tjmoutinho/Lactobacillus), a genome-scale metabolic model of Lactobacillus taiwanensis: 4 reactions and 5 genes.
The model file names no subsystems; reactions are grouped by the subsystem or pathway that their identifiers have in BiGG, VMH, KEGG or MetaCyc, so a group may be only a fragment of its pathway.

1. L-tyrosine carboxy-lyase (tyramine-forming), EC 4.1.1.25, 4.1.1.28
   H+ + L-Tyrosine => CO2 + Tyramine  (cytosol)
   Genes: 508451_._12_._peg_._1415

2. 3,4-Dihydroxy-L-phenylalanine carboxy-lyase, EC 4.1.1.25, 4.1.1.28
   H+ + L-Dopa <=> CO2 + Dopamine  (cytosol)
   Genes: 508451_._12_._peg_._1415

3. 4-Hydroxyphenylpyruvate:oxygen oxidoreductase (decarboxylating), EC 1.2.3.13
   O2 + 2 p-hydroxyphenylpyruvate <=> 2 CO2 + 2 4-Hydroxyphenylacetate  (cytosol)
   Genes: 508451_._12_._peg_._841

4. 3,4-Dihydroxyphenylethyleneglycol:NAD+ oxidoreductase, EC 1.1.1.1
   NAD + 3,4-Dihydroxyphenylethyleneglycol <=> NADH + H+ + 3,4-Dihydroxymandelaldehyde  (cytosol)
   Genes: 508451_._12_._peg_._1617 or 508451_._12_._peg_._1644 or 508451_._12_._peg_._80

Genes: 508451_._12_._peg_._1415, 508451_._12_._peg_._841, 508451_._12_._peg_._1617, 508451_._12_._peg_._1644, 508451_._12_._peg_._80

Subsystem: Tyrosine metabolism